Cardiolipin Biosynthesis CL(i-14:0/i-13:0/a-25:0/a-15:0) (SMP0062061, PW063013)

Organism: Homo sapiens
Category: Metabolite Pathway / Disease

Description
Cardiolipin (CL) is an important component of the inner mitochondrial membrane where it constitutes about 20% of the total lipid composition. It is essential for the optimal function of numerous enzymes that are involved in mitochondrial energy metabolism. (Wikipedia) Cardiolipin biosynthesis occurs mainly in the mitochondria, but there also exists an alternative synthesis route for CDP-diacylglycerol that takes place in the endoplasmic reticulum. This second route may supplement this pathway. All membrane-localized enzymes are coloured dark green in the image. First, dihydroxyacetone phosphate (or glycerone phosphate) from glycolysis is used by the cytosolic enzyme glycerol-3-phosphate dehydrogenase [NAD(+)] to synthesize sn-glycerol 3-phosphate. Second, the mitochondrial outer membrane enzyme glycerol-3-phosphate acyltransferase esterifies an acyl-group to the sn-1 position of sn-glycerol 3-phosphate to form 1-acyl-sn-glycerol 3-phosphate (lysophosphatidic acid or LPA). Third, the enzyme 1-acyl-sn-glycerol-3-phosphate acyltransferase converts LPA into phosphatidic acid (PA or 1,2-diacyl-sn-glycerol 3-phosphate) by esterifying an acyl-group to the sn-2 position of the glycerol backbone. PA is then transferred to the inner mitochondrial membrane to continue cardiolipin synthesis. Fourth, magnesium-dependent phosphatidate cytidylyltransferase catalyzes the conversion of PA into CDP-diacylglycerol. Fifth, CDP-diacylglycerol--glycerol-3-phosphate 3-phosphatidyltransferase synthesizes phosphatidylglycerophosphate (PGP). Sixth, phosphatidylglycerophosphatase and protein-tyrosine phosphatase dephosphorylates PGP to form phosphatidylglycerol (PG). Last, cardiolipin synthase catalyzes the synthesis of cardiolipin by transferring a phosphatidyl group from a second CDP-diacylglycerol to PG. It requires a divalent metal cation cofactor. Newly synthesized cardiolipins undergo remodeling, a process carried out by the enzyme tafazzin. A mutated tafazzin gene disrupts this post-synthetic remodeling and causes Barth syndrome (BTHS), an X-linked human disease (PMID: 16973164). BTHS patients seem to lack acyl specificity and consequently, many potential cardiolipin species can exist (PMID: 16226238).

Reactions
1. NADH + Dihydroxyacetone phosphate + Hydrogen Ion => NAD + Glycerol 3-phosphate; enzyme: Glycerol-3-phosphate dehydrogenase [NAD(+)], cytoplasmic (GPD1)
2. Isotetradecanoyl-CoA + Glycerol 3-phosphate => Coenzyme A + LPA(i-14:0/0:0); enzyme: Glycerol-3-phosphate acyltransferase 1, mitochondrial (GPAM)
3. LPA(i-14:0/0:0) + Isotridecanoyl-CoA => PA(i-14:0/i-13:0) + Coenzyme A; enzyme: 1-acyl-sn-glycerol-3-phosphate acyltransferase epsilon (AGPAT5)
4. PA(i-14:0/i-13:0) + Cytidine triphosphate => CDP-DG(i-14:0/i-13:0) + Pyrophosphate; enzyme: Phosphatidate cytidylyltransferase 2 (CDS2); EC 2.7.7.41
5. CDP-DG(i-14:0/i-13:0) + Glycerol 3-phosphate => Cytidine monophosphate + PGP(i-14:0/i-13:0); enzyme: CDP-diacylglycerol--glycerol-3-phosphate 3-phosphatidyltransferase, mitochondrial (PGS1); EC 2.7.8.5
6. Water + PGP(i-14:0/i-13:0) => PG(i-14:0/i-13:0) + Phosphate; enzyme: Phosphatidylglycerophosphatase and protein-tyrosine phosphatase 1 (PTPMT1)
7. PG(i-14:0/i-13:0) + CDP-DG(a-25:0/a-15:0) => Cytidine monophosphate + CL(i-14:0/i-13:0/a-25:0/a-15:0); enzyme: Cardiolipin synthase (CRLS1)

Linked pathways
Glycolysis via Dihydroxyacetone phosphate

Proteins
Phosphatidate cytidylyltransferase 2 (CDS2, O95674); Cardiolipin synthase (CRLS1, Q9UJA2); CDP-diacylglycerol--glycerol-3-phosphate 3-phosphatidyltransferase, mitochondrial (PGS1, Q32NB8); Glycerol-3-phosphate acyltransferase 1, mitochondrial (GPAM, Q9HCL2); Glycerol-3-phosphate dehydrogenase [NAD(+)], cytoplasmic (GPD1, P21695); Phosphatidylglycerophosphatase and protein-tyrosine phosphatase 1 (PTPMT1, Q8WUK0); 1-acyl-sn-glycerol-3-phosphate acyltransferase epsilon (AGPAT5, Q9NUQ2)

Metabolites
CDP-DG(a-25:0/a-15:0); CDP-DG(i-14:0/i-13:0); CL(i-14:0/i-13:0/a-25:0/a-15:0); Coenzyme A; Cytidine monophosphate; Cytidine triphosphate; Dihydroxyacetone phosphate; Glycerol 3-phosphate; Hydrogen Ion; Isotetradecanoyl-CoA; Isotridecanoyl-CoA; LPA(i-14:0/0:0); NAD; NADH; PA(i-14:0/i-13:0); PG(i-14:0/i-13:0); PGP(i-14:0/i-13:0); Phosphate; Pyrophosphate; Water

References
PMID 16678169, PMID 21173190, PMID 22409430, PMID 18238778, PMID 16460752, PMID 24549054, PMID 7772607, PMID 14702039, PMID 17974005